Valine, leucine and isoleucine degradation in Staphylococcus saprophyticus subsp saprophyticus ATCC 15305
Subsystem of EMBL GEMs Staphylococcus saprophyticus subsp saprophyticus ATCC 15305, a genome-scale metabolic model of Staphylococcus saprophyticus subsp saprophyticus ATCC 15305. It holds 3 reactions and 3 genes.
The model file names no subsystems; reactions are grouped by the subsystem or pathway that their identifiers have in BiGG, VMH, KEGG or MetaCyc, so a group may be only a fragment of its pathway.

1. 2-oxoisovalerate dehydrogenase (acylating; 4-methyl-2-oxopentaoate), EC 1.2.1.25
   4-Methyl-2-oxopentanoate + CoA + NAD+ → CO2 + NADH + Isovaleryl-CoA  (cytosol)
   Genes: WP_002483214.1 and WP_011303044.1 and WP_011303045.1

2. 2-oxoisovalerate dehydrogenase (acylating; 3-methyl-2-oxobutanoate), EC 1.2.1.25
   3-Methyl-2-oxobutanoate + CoA + NAD+ → CO2 + NADH + Isobutyryl-CoA  (cytosol)
   Genes: WP_002483214.1 and WP_011303044.1 and WP_011303045.1

3. 2-oxoisovalerate dehydrogenase (acylating; 3-methyl-2-oxopentanoate), EC 1.2.1.25
   (S)-3-Methyl-2-oxopentanoate + CoA + NAD+ → CO2 + NADH + 2-Methylbutanoyl-CoA  (cytosol)
   Genes: WP_002483214.1 and WP_011303044.1 and WP_011303045.1

Genes: WP_002483214.1, WP_011303044.1, WP_011303045.1